glycolysis V (Pyrococcus) in an organism or community that the file does not name
Subsystem of BPE_RA8 (Devlin-Moyer/macaw), a genome-scale metabolic model of an organism or community that the file does not name. It holds 4 reactions and 4 genes.

- D-glyceraldehyde 3-phosphate <=> glycerone phosphate in the system. triosephosphate isomerase;triose-phosphate isomerase;D-glyceraldehyde-3-phosphate aldose-ketose-isomerase;triose phosphate isomerase (EC 5.3.1.1), encoded by BP0801.
- D-glucose-6-phosphate <=> beta-D-fructofuranose 6-phosphate in the system. phosphoglucose isomerase;glucose-6-phosphate isomerase;Glucose-6-phosphate isomerase;glucose 6-phosphate isomerase;phosphohexose isomerase (EC 5.3.1.9), encoded by BP3142.
- 2-phospho-D-glycerate <=> phosphoenolpyruvate + H2O in the system. enolase;phosphoglycerate enolase;phosphopyruvate hydratase (EC 4.2.1.11), encoded by BP2386.
- ADP + phosphoenolpyruvate + H+ => ATP + pyruvate in the system. pyruvate kinase (EC 2.7.1.40), encoded by BP3333.